Methionine Metabolism in an organism or community that the file does not name
Subsystem of ModelinRefCondition_pap (SystemsBioinformatics/cbmpy), a genome-scale metabolic model of an organism or community that the file does not name. It holds 5 reactions.
The model file names no subsystems; reactions are grouped by the subsystem or pathway that their identifiers have in BiGG, VMH, KEGG or MetaCyc, so a group may be only a fragment of its pathway.

reaction | equation | compartment | EC | gene rule | PMID
HSERTA: homoserine O-trans-acetylase | Acetyl-CoA + L-Homoserine → CoA + O Acetyl L homoserine | cytosol | 2.3.1.31 | - | -
AHCi: adenosylhomocysteinase | H2O + S-Adenosyl-L-homocysteine → Adenosine + L-Homocysteine | cytosol | 3.3.1.1 | - | -
METS: methionine synthase irreversible | L-Homocysteine + 5-Methyltetrahydrofolate → H+ + 5,6,7,8-Tetrahydrofolate + L-Methionine | cytosol | 2.1.1.13 | - | -
METAT: methionine adenosyltransferase | ATP + H2O + L-Methionine → Diphosphate + Phosphate + S-Adenosyl-L-methionine | cytosol | 2.5.1.6 | - | -
CYSTL: cystathionine b-lyase | H2O + L-Cystathionine → Pyruvate + L-Homocysteine + Ammonium | cytosol | 4.4.1.8 | - | -